beta-Alanine metabolism in Nitrosococcus watsoni (strain C-113)
Subsystem of Path2Models BMID000000141371, a genome-scale metabolic model of Nitrosococcus watsoni (strain C-113). It holds 5 reactions and 8 genes.
The model assigns no subsystems; reactions are grouped by the KEGG pathway of their KEGG reaction, so a group may be only a fragment of its pathway. Arrows are two-way because the pipeline did not curate directions.

- H2O + 4-ammoniobutanal + NAD(+) <=> 2 H(+) + NADH(2-) + 4-aminobutanoate in the intracellular. 4-aminobutanal:NAD+ 1-oxidoreductase (EC 1.2.1.-, 1.2.1.19, 1.2.1.3), encoded by Nwat_1444 or Nwat_3005.
- H2O + 3-ammoniopropanal + NAD(+) <=> 2 H(+) + NADH(2-) + beta-alanine zwitterion in the intracellular. 3-aminopropanal:NAD+ oxidoreductase (EC 1.2.1.-, 1.2.1.19, 1.2.1.3, 1.2.1.5, 1.2.1.8), encoded by Nwat_1444 or Nwat_3005.
- H(+) + diphosphate(3-) + AMP + (R)-pantothenate <=> beta-alanine zwitterion + ATP + (R)-pantoate in the intracellular. (R)-Pantoate:beta-alanine ligase (AMP-forming) (EC 6.3.2.1), encoded by Nwat_0753 or MetaCyc_GHXU_768_MONOMER.
- H(+) + 5'-S-methyl-5'-thioadenosine + spermine(4+) <=> spermidine(3+) + S-adenosylmethioninaminium in the intracellular. S-adenosylmethioninamine:spermidine 3-aminopropyltransferase (EC 2.5.1.16, 2.5.1.22), encoded by Nwat_0591 or MetaCyc_GHXU_603_MONOMER.
- H2O + acryloyl-CoA(4-) <=> 3-hydroxypropanoyl-CoA(4-) in the intracellular. 3-Hydroxypropionyl-CoA hydro-lyase (EC 4.2.1.116, 4.2.1.17), encoded by Nwat_1383 or Nwat_2284.